SRR9275227.asm1 (Gibbons-Lab/2021_microbiome_course_data): Alternate Carbon Metabolism
Organism: an organism or community that the file does not name
105 reactions and 76 genes.
The model file names no subsystems; reactions are grouped by the subsystem or pathway that their identifiers have in BiGG, VMH, KEGG or MetaCyc, so a group may be only a fragment of its pathway.

- (S)-Propane-1,2-diol [extracellular space] ⇌ (S)-Propane-1,2-diol [cytosol]. S-Propane-1,2-diol facilitated transport, encoded by k141_19_69.
- H+ + L-Lactaldehyde + NADH ⇌ (S)-Propane-1,2-diol + NAD+ in the cytosol. Lacaldehyde reductase (S-propane-1,2-diol forming) (EC 1.1.1.77), encoded by k141_38_168 or k141_70_57 or k141_72_150 or k141_72_55.
- 2-dehydro-3-deoxy-D-arabinonate ⇌ Glycolaldehyde + Pyruvate in the cytosol. 2-dehydro-3-deoxy-D-arabinonate Aldolase, encoded by k141_25_17.
- 2-Dehydro-D-gluconate + H+ + NADH → D-Gluconate + NAD+ in the cytosol. 2-dehydro-D-gluconate reductase (NADH), encoded by k141_2_68.
- D-Gluconate + NAD+ ⇌ 5-Dehydro-D-gluconate + H+ + NADH in the cytosol. 5-keto-D-gluconate 5-reductase, encoded by k141_15_5.
- 5-Dehydro-D-gluconate + H+ + NADPH → D-Gluconate + NADP+ in the cytosol. 5-dehydro-D-gluconate reductase (EC 1.1.1.69), encoded by k141_15_5.
- ATP + D-Gluconate → 6-Phospho-D-gluconate + ADP + H+ in the cytosol. Gluconokinase (EC 2.7.1.12), encoded by k141_49_12 or k141_73_23.
- 6-Phospho-D-gluconate + H2O → D-Gluconate + Phosphate in the cytosol. Phosphogluconate phosphatase, encoded by k141_41_40.
- 5-Dehydro-D-gluconate + H+ + NADH ⇌ L-Idonate + NAD+ in the cytosol. L-idonate 5-dehydrogenase (EC 1.1.1.264, 1.1.1.366), no gene assigned.
- 2-Dehydro-D-gluconate + H+ + NADPH → D-Gluconate + NADP+ in the cytosol. 2-dehydro-D-gluconate reductase (NADPH) (EC 1.1.1.215), encoded by k141_2_68.
- N-Acetylneuraminate → N-Acetyl-D-mannosamine + Pyruvate in the cytosol. N-Acetylneuraminate lyase (EC 4.1.3.3), encoded by k141_25_17.
- N-Acetyl-D-mannosamine + ATP → N-Acetyl-D-mannosamine 6-phosphate + ADP + H+ in the cytosol. N-acetyl-D-mannosamine kinase (EC 2.7.1.60), encoded by k141_72_167 or k141_72_194.
- N-Acetyl-D-mannosamine 6-phosphate ⇌ N-Acetyl-D-glucosamine 6-phosphate in the cytosol. N-acetylmannosamine 6-phosphate epimerase (EC 5.1.3.9), no gene assigned.
- N-Acetyl-D-glucosamine 6-phosphate + H2O → Acetate + D-Glucosamine 6-phosphate in the cytosol. N-acetylglucosamine-6-phosphate deacetylase (EC 3.5.1.25), encoded by k141_48_157.
- D-Glucosamine 6-phosphate + H2O → D-Fructose 6-phosphate + Ammonium in the cytosol. Glucosamine-6-phosphate deaminase (EC 3.5.99.6), encoded by k141_48_158.
- D-Fructose 6-phosphate + H2O → D-Fructose + Phosphate in the cytosol. D-fructose 6-phosphate phosphatase, encoded by k141_38_82 or k141_70_62.
- ATP + D-Fructose → ADP + D-Fructose 6-phosphate + H+ in the cytosol. Hexokinase (D-fructose:ATP) (EC 2.7.1.1, 2.7.1.4), encoded by k141_37_3 or k141_37_5 or k141_48_70 or k141_72_169.
- D-Mannose 6-phosphate ⇌ D-Fructose 6-phosphate in the cytosol. Mannose-6-phosphate isomerase (EC 5.3.1.8), encoded by k141_17_2 or k141_64_71.
- NAD+ + D-Sorbitol 6-phosphate ⇌ D-Fructose 6-phosphate + H+ + NADH in the cytosol. Sorbitol-6-phosphate dehydrogenase (EC 1.1.1.140), no gene assigned.
- D-Glucose ⇌ D-Fructose in the cytosol. Xylose isomerase (EC 5.3.1.5), encoded by k141_72_180.
- Adenosine + H2O → Adenine + D-Ribose in the cytosol. Adenosine hydrolase (EC 3.2.2.1, 3.2.2.7, 3.2.2.8), encoded by k141_2_133 or k141_66_58 or k141_69_24.
- ATP + D-Ribose → ADP + H+ + Alpha-D-Ribose 5-phosphate in the cytosol. Ribokinase (EC 2.7.1.15), encoded by k141_48_70 or k141_66_60.
- Alpha-D-Ribose 1-phosphate ⇌ Alpha-D-Ribose 5-phosphate in the cytosol. Phosphopentomutase (EC 5.4.2.2, 5.4.2.7), encoded by k141_25_23 or k141_72_108.
- H2O + Alpha-D-Ribose 5-phosphate → Phosphate + D-Ribose in the cytosol. Ribose 5-phosphate phosphatase, encoded by k141_38_82 or k141_70_62.
- Methanol + NAD+ ⇌ Formaldehyde + H+ + NADH in the cytosol. Alcohol dehydrogenase (methanol) (EC 1.1.1.244), encoded by k141_70_57 or k141_72_150 or k141_72_55.
- Butanol + NAD+ ⇌ Butanal + H+ + NADH in the cytosol. Alcohol dehydrogenase (butanol) (EC 1.1.1.-), encoded by k141_72_150 or k141_72_59.
- Butanal + H2O + NAD+ → Butyrate (n-C4:0) + 2 H+ + NADH in the cytosol. Aldehyde dehydrogenase (butanal, NAD), encoded by k141_38_168.
- H2O + NAD+ + Phenylacetaldehyde ⇌ 2 H+ + NADH + Phenylacetic acid in the cytosol. Aldehyde dehydrogenase (phenylacetaldehyde, NAD) (EC 1.2.1.39, 1.2.1.5), encoded by k141_38_168.
- L-Arabinose ⇌ L-Ribulose in the cytosol. L-arabinose isomerase (EC 5.3.1.4, 5.3.1.5), encoded by k141_73_21.
- ATP + L-Ribulose → ADP + H+ + L-Ribulose 5-phosphate in the cytosol. L-ribulokinase (L-ribulose) (EC 2.7.1.16), encoded by k141_37_44 or k141_73_23.
- L-Ribulose 5-phosphate ⇌ D-Xylulose 5-phosphate in the cytosol. L-ribulose-phosphate 4-epimerase (EC 5.1.3.4), encoded by k141_30_14 or k141_73_22.
- L-ascorbate-6-phosphate + H2O → 3-keto-L-gulonate-6-phosphate + H+ in the cytosol. L-ascorbate 6-phosphate lactonase (EC 3.1.1.-), no gene assigned.
- 3-keto-L-gulonate-6-phosphate + H+ → CO2 + L-Xylulose 5-phosphate in the cytosol. 3-keto-L-gulonate 6-phosphate decarboxylase (EC 4.1.1.85), no gene assigned.
- L-Xylulose 5-phosphate → L-Ribulose 5-phosphate in the cytosol. L-xylulose 5-phosphate 3-epimerase (EC 5.-.-.-, 5.1.3.22), no gene assigned.
- 6-Phospho-beta-D-glucosyl-(1,4)-D-glucose + H2O → D-Glucose 6-phosphate + D-Glucose in the cytosol. 6-phospho-beta-glucosidase, no gene assigned.
- D-Glucose 1-phosphate ⇌ D-Glucose 6-phosphate in the cytosol. Phosphoglucomutase (EC 5.4.2.2, 5.4.2.5, 5.4.2.8), encoded by k141_25_23 or k141_41_40 or k141_72_108.
- Cyclic diguanosine monophosphate + H2O → 5-Phosphoguanylyl(3->5)guanosine + H+ in the cytosol. 3,5-cyclic-nucleotide phosphodiesterase, encoded by k141_2_36.
- Cytidine + H2O → Cytosine + D-Ribose in the cytosol. Cytidine hydrolase (EC 3.2.2.3, 3.2.2.8), encoded by k141_66_58.
- Diacetylchitobiose-6-phosphate + H2O → N-Acetyl-D-glucosamine 6-phosphate + N-Acetyl-D-glucosamine in the cytosol. Diacetylchitobiose-6-phosphate hydrolase, no gene assigned.
- 2,5-diketo-D-gluconate + H+ + NADPH → 2-Dehydro-L-gulonate + NADP+ in the cytosol. 2,5-diketo-D-gluconate reductase, encoded by k141_37_45 or k141_73_5.
- 2-Dehydro-L-gulonate + H+ + NADH → L-Idonate + NAD+ in the cytosol. 2-dehydro-L-gulonate reductase (NADH), encoded by k141_2_68.
- 2-Dehydro-L-gulonate + H+ + NADPH → L-Idonate + NADP+ in the cytosol. 2-dehydro-L-gulonate reductase (NADPH), encoded by k141_2_68.
- 2,5-diketo-D-gluconate + H+ + NADH → 5-Dehydro-D-gluconate + NAD+ in the cytosol. 2,5-diketo-D-gluconate reductase (NADH), encoded by k141_2_68.
- 2,5-diketo-D-gluconate + H+ + NADPH → 5-Dehydro-D-gluconate + NADP+ in the cytosol. 2,5-diketo-D-gluconate reductase (NADPH) (EC 1.1.1.215), encoded by k141_2_68.
- ATP + Deoxyribose → 2-Deoxy-D-ribose 5-phosphate + ADP + H+ in the cytosol. Deoxyribokinase (EC 2.7.1.15), encoded by k141_48_70 or k141_66_60.
- 2-Deoxy-D-ribose 5-phosphate → Acetaldehyde + Glyceraldehyde 3-phosphate in the cytosol. Deoxyribose-phosphate aldolase (EC 4.1.2.4), no gene assigned.
- Acetaldehyde + H2O + NAD+ → Acetate + 2 H+ + NADH in the cytosol. Aldehyde dehydrogenase (acetaldehyde, NAD) (EC 1.2.1.3, 1.2.1.5), encoded by k141_38_168.
- Acetaldehyde + H2O + NADP+ → Acetate + 2 H+ + NADPH in the cytosol. Aldehyde dehydrogenase (acetaldehyde, NADP) (EC 1.2.1.-, 1.2.1.4, 1.2.1.5), encoded by k141_38_168.
- Glyceraldehyde 3-phosphate + H2O → D-Glyceraldehyde + Phosphate in the cytosol. Glyceraldehyde-3-phosphate phosphatase, encoded by k141_38_82.
- D-Glyceraldehyde + H+ + NADH ⇌ Glycerol + NAD+ in the cytosol. Alcohol dehydrogenase (glycerol) (EC 1.1.1.21, 1.1.1.72), encoded by k141_38_133 or k141_72_150 or k141_72_55 or k141_72_59.
- ATP + Glycerol → ADP + Glycerol 3-phosphate + H+ in the cytosol. Glycerol kinase (EC 2.7.1.30), encoded by k141_37_44.
- Glycerol 3-phosphate + NADP+ ⇌ Dihydroxyacetone phosphate + H+ + NADPH in the cytosol. Glycerol-3-phosphate dehydrogenase (NADP) (EC 1.1.1.94), encoded by k141_65_4.
- Dihydroxyacetone phosphate + H2O → Dihydroxyacetone + Phosphate in the cytosol. Alkaline phosphatase (EC 3.1.3.1, 3.1.3.2), encoded by k141_2_11.
- Dihydroxyacetone + Phosphoenolpyruvate → Dihydroxyacetone phosphate + Pyruvate in the cytosol. Dihydroxyacetone phosphotransferase (EC 2.7.1.121), encoded by k141_19_70.
- L-Fuculose 1-phosphate ⇌ Dihydroxyacetone phosphate + L-Lactaldehyde in the cytosol. L-fuculose 1-phosphate aldolase (EC 4.1.2.17), encoded by k141_73_22.
- H2O + L-Lactaldehyde + NAD+ → 2 H+ + L-Lactate + NADH in the cytosol. Lactaldehyde dehydrogenase (EC 1.2.1.22), encoded by k141_38_168.
- H+ + L-Lactaldehyde + NADPH → (S)-Propane-1,2-diol + NADP+ in the cytosol. Lacaldehyde reductase (S-propane-1,2-diol forming), encoded by k141_70_57.
- D-Fructose 1-phosphate + H2O → D-Fructose + Phosphate in the cytosol. D-fructose 1-phosphate phosphatase, encoded by k141_38_82 or k141_70_62.
- H2O + Sucrose 6-phosphate → D-Fructose + D-Glucose 6-phosphate in the cytosol. Beta-fructofuranosidase (EC 3.2.1.26), encoded by k141_2_136.
- H2O + Melibiose → D-Galactose + D-Glucose in the cytosol. A-galactosidase (melibiose) (EC 3.2.1.22), encoded by k141_3_17.
- ATP + D-Galactose ⇌ ADP + Alpha-D-Galactose 1-phosphate + H+ in the cytosol. Galactokinase (EC 2.7.1.6), encoded by k141_32_28.
- Alpha-D-Galactose 1-phosphate + UDPglucose ⇌ D-Glucose 1-phosphate + UDPgalactose in the cytosol. UDPglucose--hexose-1-phosphate uridylyltransferase (EC 2.7.7.12), encoded by k141_32_27.
- Maltopentaose + Phosphate ⇌ D-Glucose 1-phosphate + Maltotetraose in the cytosol. Maltodextrin phosphorylase (maltopentaose) (EC 2.4.1.1), encoded by k141_12_9.
- Maltohexaose + Phosphate ⇌ D-Glucose 1-phosphate + Maltopentaose in the cytosol. Maltodextrin phosphorylase (maltohexaose) (EC 2.4.1.1), encoded by k141_12_9.
- Maltoheptaose + Phosphate ⇌ D-Glucose 1-phosphate + Maltohexaose in the cytosol. Maltodextrin phosphorylase (maltoheptaose) (EC 2.4.1.1), encoded by k141_12_9.
- Maltose + Maltohexaose → D-Glucose + Maltoheptaose in the cytosol. Amylomaltase (maltohexaose) (EC 2.4.1.25), encoded by k141_41_55 or k141_72_47.
- H2O + Maltoheptaose → D-Glucose + Maltohexaose in the cytosol. Maltodextrin glucosidase (maltoheptaose) (EC 3.2.1.20), encoded by k141_3_3 or k141_45_28.
- H2O + Maltohexaose → D-Glucose + Maltopentaose in the cytosol. Maltodextrin glucosidase (maltohexaose) (EC 3.2.1.20), encoded by k141_3_3 or k141_45_28.
- Maltose + Maltopentaose → D-Glucose + Maltohexaose in the cytosol. Amylomaltase (maltopentaose) (EC 2.4.1.25), encoded by k141_41_55 or k141_72_47.
- H2O + Maltopentaose → D-Glucose + Maltotetraose in the cytosol. Maltodextrin glucosidase (maltopentaose) (EC 3.2.1.20, 3.2.1.74), encoded by k141_3_3 or k141_45_28.
- Maltose + Maltotetraose → D-Glucose + Maltopentaose in the cytosol. Amylomaltase (maltotetraose) (EC 2.4.1.25), encoded by k141_41_55 or k141_72_47.
- H2O + Maltotetraose → D-Glucose + Maltotriose in the cytosol. Maltodextrin glucosidase (maltotetraose), encoded by k141_3_3 or k141_45_28.
- Maltose + Maltotriose → D-Glucose + Maltotetraose in the cytosol. Amylomaltase (maltotriose) (EC 2.4.1.25), encoded by k141_41_55 or k141_72_47.
- H2O + Maltotriose → D-Glucose + Maltose in the cytosol. Maltodextrin glucosidase (maltotriose) (EC 3.2.1.20), encoded by k141_2_90 or k141_3_3 or k141_45_28.
- Trehalose ⇌ Maltose in the cytosol. Maltose trehalose isomerase (EC 5.4.99.16), encoded by k141_3_3 or k141_3_5 or k141_41_57.
- UDPglucose ⇌ UDPgalactose in the cytosol. UDPglucose 4-epimerase (EC 5.1.3.2), encoded by k141_32_2 or k141_72_121 or k141_72_148.
- Galactitol 1-phosphate + NAD+ ⇌ H+ + NADH + D-Tagatose 6-phosphate in the cytosol. Galactitol-1-phosphate dehydrogenase (EC 1.1.1.251), encoded by k141_38_133 or k141_72_51.
- (3S)-3-Hydroxyadipyl-CoA + NAD+ ⇌ H+ + NADH + 3-Oxoadipyl-CoA in the cytosol. 3-hydroxyadipyl-CoA dehydrogenase (NAD+) (EC 1.1.1.157, 1.1.1.35), encoded by k141_2_91.
- H+ + Hydroxypyruvate + NADH → (R)-Glycerate + NAD+ in the cytosol. Hydroxypyruvate reductase (NADH) (EC 1.1.1.26, 1.1.1.29, 1.1.1.81), encoded by k141_2_68 or k141_37_24 or k141_37_29.
- H+ + Hydroxypyruvate + NADPH → (R)-Glycerate + NADP+ in the cytosol. Hydroxypyruvate reductase (NADPH) (EC 1.1.1.79, 1.1.1.81), encoded by k141_2_68 or k141_37_24.
- H2O + Lactose → D-Galactose + D-Glucose in the cytosol. B-galactosidase (EC 3.2.1.108, 3.2.1.23), encoded by k141_25_42 or k141_38_20 or k141_66_52.
- H2O + Lactose → D-Galactose + D-Glucose in the periplasm. B-galactosidase (EC 3.2.1.108, 3.2.1.23), encoded by k141_66_30.
- D-Malate + NAD+ → CO2 + NADH + Pyruvate in the cytosol. Malate decarboxylating oxidoreductase (decarboxylating) (EC 1.1.1.83), encoded by k141_32_20.
- FAD + Isovaleryl-CoA ⇌ 3-Methylbut-2-enoyl-CoA + FADH2 in the cytosol. 3-Methylbutanoyl-CoA:(acceptor) 2,3-oxidoreductase (EC 1.3.8.4, 1.3.8.7, 1.3.99.10), no gene assigned.
- 2-Methylcitrate → Cis-2-Methylaconitate + H2O in the cytosol. 2-methylcitrate dehydratase (EC 4.2.1.79), no gene assigned.
- Cis-2-Methylaconitate + H2O ⇌ Methylisocitrate in the cytosol. 2-methylisocitrate dehydratase (EC 4.2.1.99), encoded by k141_48_106.
- H+ + (S)-Methylmalonyl-CoA → CO2 + Propanoyl-CoA in the cytosol. Methylmalonyl-CoA decarboxylase (EC 4.1.1.41, 4.1.1.9), encoded by k141_72_8.
- Phosphate + Propanoyl-CoA → CoA + Propanoyl phosphate in the cytosol. Phosphate acetyltransferase (EC 2.3.1.222, 2.3.1.8), encoded by k141_38_14.
- ADP + Propanoyl phosphate ⇌ ATP + Propionate (n-C3:0) in the cytosol. Propionate kinase (EC 2.7.2.15), encoded by k141_38_15.
- 2-Oxobutanoate + CoA → Formate + Propanoyl-CoA in the cytosol. 2-Oxobutanoate formate lyase (EC 2.3.1.54), encoded by k141_0_12 or (k141_0_11 and k141_0_12).
- 2-Phosphoglycolate + H2O → Glycolate + Phosphate in the cytosol. Phosphoglycolate phosphatase (EC 3.1.3.18), encoded by k141_38_82 or k141_41_40.
- D-Mannose 1-phosphate ⇌ D-Mannose 6-phosphate in the cytosol. Phosphomannomutase (EC 5.4.2.8), encoded by k141_25_23 or k141_45_74 or k141_72_108.
- H2O + D-Mannose 6-phosphate → D-Mannose + Phosphate in the cytosol. Mannose 6-phosphate phosphatase, encoded by k141_38_82 or k141_70_62.
- ATP + D-Mannose → ADP + H+ + D-Mannose 6-phosphate in the cytosol. Hexokinase (D-mannose:ATP) (EC 2.7.1.1, 2.7.1.7), encoded by k141_37_3 or k141_72_167.
- H+ + D-Lactaldehyde + NADPH → (R)-Propane-1,2-diol + NADP+ in the cytosol. Propane-1,2-diol:NADP+ 1-oxidoreductase (EC 1.1.1), encoded by k141_37_45 or k141_70_57.
- H2O + D-Ribulose 5-phosphate → Phosphate + D-Ribulose in the cytosol. Ribulose-5-Phosphate Phosphatase, encoded by k141_38_82.
- H2O + Sucrose → D-Fructose + D-Glucose in the cytosol. Sucrose hydrolyzing enzyme (EC 2.4.1.10, 2.4.1.4, 2.4.1.9, 3.2.1.10, 3.2.1.20, 3.2.1.26, 3.2.1.48), encoded by k141_2_136 or k141_3_3.
- H2O + Alpha,alpha'-Trehalose 6-phosphate → D-Glucose 6-phosphate + D-Glucose in the cytosol. Trehalose-6-phosphate hydrolase (EC 3.2.1.122, 3.2.1.93), encoded by k141_3_3.
- H2O + Uridine → D-Ribose + Uracil in the cytosol. Uridine hydrolase (EC 3.2.2.3), encoded by k141_66_58.
- D-Xylose ⇌ D-Xylulose in the cytosol. Xylose isomerase (EC 5.3.1.5), encoded by k141_72_180.
- ATP + D-Xylulose → ADP + H+ + D-Xylulose 5-phosphate in the cytosol. Xylulokinase (EC 2.7.1.17), encoded by k141_37_44 or k141_72_193 or k141_73_23.
- Gamma-glutamyl-gamma-butyraldehyde + H2O + NADP+ ⇌ Gamma-glutamyl-gamma aminobutyric acid + 2 H+ + NADPH in the cytosol. Gamma-glutamyl-gamma aminobutyric acid dehydrogenase (EC 1.2.1.-), no gene assigned.
- Gamma-glutamyl-gamma aminobutyric acid + H2O → 4-Aminobutanoate + L-Glutamate in the cytosol. Gamma-glutamyl-gamma-aminobutyric acid hydrolase (EC 3.5.1.94), encoded by k141_73_20.
- ATP + L-Glutamate + Putrescine → ADP + Gamma-glutamyl-putrescine + H+ + Phosphate in the cytosol. Gamma glutamyl putrescine synthase (EC 6.3.1.11), encoded by k141_37_35.
- Gamma-glutamyl-putrescine + H2O + O2 → Gamma-glutamyl-gamma-butyraldehyde + Hydrogen peroxide + Ammonium in the cytosol. Gamma glutamyl putrescine oxidase, no gene assigned.

Genes: k141_19_69, k141_25_17, k141_2_68, k141_15_5, k141_2_133, k141_66_58, k141_69_24, k141_48_157, k141_70_57, k141_72_150, k141_72_55, k141_38_133, k141_72_59, k141_38_168, k141_2_11, k141_41_55, k141_72_47, k141_72_167, k141_72_194, k141_73_21, k141_2_36, k141_19_70, k141_37_45, k141_73_5, k141_48_70, k141_66_60, k141_38_82, k141_70_62, k141_73_22, k141_2_136, k141_65_4, k141_48_158, k141_32_28, k141_3_17, k141_73_20, k141_37_35, k141_72_51, k141_37_44, k141_49_12, k141_73_23, k141_41_40, k141_2_91, k141_37_3, k141_37_5, k141_72_169, k141_37_24, k141_37_29, k141_25_42, k141_38_20, k141_66_52, k141_66_30, k141_32_20, k141_17_2, k141_64_71, k141_48_106, k141_2_90, k141_3_3, k141_45_28, k141_12_9, k141_72_8, k141_3_5, k141_41_57, k141_0_12, k141_0_11, k141_25_23, k141_72_108, k141_45_74, k141_38_15, k141_38_14, k141_30_14, k141_32_2, k141_72_121, k141_72_148, k141_32_27, k141_72_180, k141_72_193